Transport in Lactiplantibacillus plantarum
Subsystem of Lactobacillus plantarum strain Lp998 (Tjmoutinho/Lactobacillus), a genome-scale metabolic model of Lactiplantibacillus plantarum. It holds 108 reactions and 113 genes.
The model file names no subsystems; reactions are grouped by the subsystem or pathway that their identifiers have in BiGG, VMH, KEGG or MetaCyc, so a group may be only a fragment of its pathway.

1. hydrogenase (ubiquinone-8: 2 protons), EC 1.18.99.1
   2 H+ [cytosol] + H2 [cytosol] + Ubiquinone-8 [cytosol] -> 2 H+ [extracellular] + Ubiquinol-8 [cytosol]
   Genes: 1590_._484_._peg_._168

2. L-methionine R-oxide transport via ABC system
   H2O [cytosol] + ATP [cytosol] + L-methionine R-oxide [extracellular] -> ADP [cytosol] + Phosphate [cytosol] + H+ [cytosol] + L-methionine R-oxide [cytosol]
   Genes: (1590_._484_._peg_._1028 or 1590_._484_._peg_._1750 or 1590_._484_._peg_._2357) and (1590_._484_._peg_._1030 or 1590_._484_._peg_._1749 or 1590_._484_._peg_._2356)

3. Lead (Pb+2) ABC transporter
   H2O [cytosol] + ATP [cytosol] + Pb [cytosol] -> ADP [cytosol] + Phosphate [cytosol] + H+ [cytosol] + Pb [extracellular]
   Genes: 1590_._484_._peg_._1157 or 1590_._484_._peg_._670 or 1590_._484_._peg_._702

4. glycine transport in/out via proton symport, EC 2.A.3.1.-
   Glycine [extracellular] + H+ [extracellular] <-> Glycine [cytosol] + H+ [cytosol]
   Genes: 1590_._484_._peg_._1688 or 1590_._484_._peg_._2257 or 1590_._484_._peg_._690

5. oligopeptide-transporting ATPase, EC 3.6.3.23, 3.A.1.5.-
   H2O [cytosol] + ATP [cytosol] + L-alanylglycine [extracellular] -> ADP [cytosol] + Phosphate [cytosol] + H+ [cytosol] + L-alanylglycine [cytosol]
   Genes: 1590_._484_._peg_._1637 or 1590_._484_._peg_._1635 or 1590_._484_._peg_._1636 or (1590_._484_._peg_._1633 or 1590_._484_._peg_._267 or 1590_._484_._peg_._3058 or 1590_._484_._peg_._3059 or 1590_._484_._peg_._903 or 1590_._484_._peg_._923 or 1590_._484_._peg_._985)

6. Dipeptide transport via ABC system (ala-thr), EC 3.A.1.5.-
   H2O [cytosol] + ATP [cytosol] + ala-L-Thr-L [extracellular] -> ADP [cytosol] + Phosphate [cytosol] + H+ [cytosol] + ala-L-Thr-L [cytosol]
   Genes: 1590_._484_._peg_._1637 or 1590_._484_._peg_._1635 or 1590_._484_._peg_._1636 or (1590_._484_._peg_._1633 or 1590_._484_._peg_._267 or 1590_._484_._peg_._3058 or 1590_._484_._peg_._3059 or 1590_._484_._peg_._903 or 1590_._484_._peg_._923 or 1590_._484_._peg_._985)

7. Dipeptide transport via ABC system (ala-glu), EC 3.A.1.5.-
   H2O [cytosol] + ATP [cytosol] + ala-L-glu-L [extracellular] -> ADP [cytosol] + Phosphate [cytosol] + H+ [cytosol] + ala-L-glu-L [cytosol]
   Genes: 1590_._484_._peg_._1637 or 1590_._484_._peg_._1635 or 1590_._484_._peg_._1636 or (1590_._484_._peg_._1633 or 1590_._484_._peg_._267 or 1590_._484_._peg_._3058 or 1590_._484_._peg_._3059 or 1590_._484_._peg_._903 or 1590_._484_._peg_._923 or 1590_._484_._peg_._985)

8. salicin transport via PEP:Pyr PTS
   Phosphoenolpyruvate [cytosol] + Salicin [extracellular] <-> Pyruvate [cytosol] + Salicin-6P [cytosol]
   Genes: (1590_._484_._peg_._1546 or 1590_._484_._peg_._1561 or 1590_._484_._peg_._2176 or 1590_._484_._peg_._2847) and (1590_._484_._peg_._1546 or 1590_._484_._peg_._1561 or 1590_._484_._peg_._2176 or 1590_._484_._peg_._2847) and (1590_._484_._peg_._1546 or 1590_._484_._peg_._1561 or 1590_._484_._peg_._2176 or 1590_._484_._peg_._2847 or 1590_._484_._peg_._597) and 1590_._484_._peg_._1643

9. D-glucosamine transport via PEP:Pyr PTS
   Phosphoenolpyruvate [cytosol] + GLUM [extracellular] <-> Pyruvate [cytosol] + D-Glucosamine phosphate [cytosol]
   Genes: 1590_._484_._peg_._1643

10. D-fructose transport via PEP:Pyr PTS
   Phosphoenolpyruvate [cytosol] + D-Fructose [extracellular] <-> Pyruvate [cytosol] + D-fructose-1-phosphate [cytosol]
   Genes: (1590_._484_._peg_._1550 or 1590_._484_._peg_._355) and (1590_._484_._peg_._1550 or 1590_._484_._peg_._355) and 1590_._484_._peg_._1643 and 1590_._484_._peg_._355

11. mannitol transport via PEP:Pyr PTS
   Phosphoenolpyruvate [cytosol] + D-Mannitol [extracellular] <-> Pyruvate [cytosol] + D-mannitol-1-phosphate [cytosol]
   Genes: 1590_._484_._peg_._1466 and 1590_._484_._peg_._1468 and 1590_._484_._peg_._1468 and 1590_._484_._peg_._1643

12. maltose transport via PEP:Pyr PTS
   Phosphoenolpyruvate [cytosol] + Maltose [extracellular] <-> Pyruvate [cytosol] + maltose-6-phosphate [cytosol]
   Genes: 1590_._484_._peg_._1643

13. sucrose transport via PEP:Pyr PTS
   Phosphoenolpyruvate [cytosol] + Sucrose [extracellular] <-> Pyruvate [cytosol] + 6-Phosphosucrose [cytosol]
   Genes: (1590_._484_._peg_._2708 or 1590_._484_._peg_._94) and (1590_._484_._peg_._2708 or 1590_._484_._peg_._94) and 1590_._484_._peg_._1643

14. Galactitol transport via PEP:Pyr PTS
   Phosphoenolpyruvate [cytosol] + Dulcose [extracellular] <-> Pyruvate [cytosol] + Galactitol 1-phosphate [cytosol]
   Genes: 1590_._484_._peg_._1578 and 1590_._484_._peg_._1579 and 1590_._484_._peg_._1643

15. N-Acetyl-D-glucosamine transport via PEP:Pyr PTS
   Phosphoenolpyruvate [cytosol] + N-Acetyl-D-glucosamine [extracellular] <-> Pyruvate [cytosol] + N-Acetyl-D-glucosamine 6-phosphate [cytosol]
   Genes: (1590_._484_._peg_._1388 or 1590_._484_._peg_._3131) and (1590_._484_._peg_._1388 or 1590_._484_._peg_._3131) and 1590_._484_._peg_._1643

16. arbutin transport via PEP:Pyr PTS
   Phosphoenolpyruvate [cytosol] + Ursin [extracellular] <-> Pyruvate [cytosol] + Arbutin-6P [cytosol]
   Genes: (1590_._484_._peg_._1546 or 1590_._484_._peg_._1561 or 1590_._484_._peg_._2176 or 1590_._484_._peg_._2847) and (1590_._484_._peg_._1546 or 1590_._484_._peg_._1561 or 1590_._484_._peg_._2176 or 1590_._484_._peg_._2847) and (1590_._484_._peg_._1546 or 1590_._484_._peg_._1561 or 1590_._484_._peg_._2176 or 1590_._484_._peg_._2847 or 1590_._484_._peg_._597) and 1590_._484_._peg_._1643

17. D-sorbitol transport via PEP:Pyr PTS
   Phosphoenolpyruvate [cytosol] + Sorbitol [extracellular] <-> Pyruvate [cytosol] + Sorbitol 6-phosphate [cytosol]
   Genes: 1590_._484_._peg_._1643 and 1590_._484_._peg_._874 and 1590_._484_._peg_._876

18. D-mannose transport via PEP:Pyr PTS
   Phosphoenolpyruvate [cytosol] + D-Mannose [extracellular] <-> Pyruvate [cytosol] + D-mannose-6-phosphate [cytosol]
   Genes: 1590_._484_._peg_._2528 or ((1590_._484_._peg_._2526 or 1590_._484_._peg_._2531 or 1590_._484_._peg_._2532) and (1590_._484_._peg_._2526 or 1590_._484_._peg_._2531 or 1590_._484_._peg_._2532) and 1590_._484_._peg_._1643 and 1590_._484_._peg_._2527)

19. D-glucose transport via PEP:Pyr PTS
   D-Glucose [extracellular] + Phosphoenolpyruvate [cytosol] <-> Pyruvate [cytosol] + D-glucose-6-phosphate [cytosol]
   Genes: 1590_._484_._peg_._1643

20. trehalose transport via PEP:Pyr PTS
   Phosphoenolpyruvate [cytosol] + TRHL [extracellular] <-> Pyruvate [cytosol] + Trehalose 6-phosphate [cytosol]
   Genes: (1590_._484_._peg_._1445 or 1590_._484_._peg_._1446 or 1590_._484_._peg_._2727) and (1590_._484_._peg_._1445 or 1590_._484_._peg_._1446 or 1590_._484_._peg_._2727) and 1590_._484_._peg_._1643

21. cellobiose transport via PEP:Pyr PTS
   Phosphoenolpyruvate [cytosol] + CELB [extracellular] <-> Pyruvate [cytosol] + cellobiose 6-phoshate [cytosol]
   Genes: ((1590_._484_._peg_._1193 or 1590_._484_._peg_._596) and (1590_._484_._peg_._1429 or 1590_._484_._peg_._1541 or 1590_._484_._peg_._193 or 1590_._484_._peg_._2061 or 1590_._484_._peg_._2064 or 1590_._484_._peg_._3096 or 1590_._484_._peg_._598)) or (1590_._484_._peg_._1192 or 1590_._484_._peg_._3097 or 1590_._484_._peg_._597)

22. Cadmium-translocating P-type ATPase, EC 3.6.3.3, 3.6.3.46, 3.A.3.-.-
   H2O [cytosol] + ATP [cytosol] + Cd2+ [cytosol] -> ADP [cytosol] + Phosphate [cytosol] + H+ [cytosol] + Cd2+ [extracellular]
   Genes: 1590_._484_._peg_._1157 or 1590_._484_._peg_._670 or 1590_._484_._peg_._702

23. ATP phosphohydrolase (glycerol-3-phosphate-importing), EC 3.6.3.20, 7.6.2.j
   H2O [cytosol] + ATP [cytosol] + Glycerol-3-phosphate [extracellular] -> ADP [cytosol] + Phosphate [cytosol] + H+ [cytosol] + Glycerol-3-phosphate [cytosol]
   Genes: 1590_._484_._peg_._136 or 1590_._484_._peg_._137

24. H2Ot5
   H2O [cytosol] -> H2O [extracellular]

25. Na+/glutamate symport
   L-Glutamate [extracellular] + Na+ [extracellular] <-> L-Glutamate [cytosol] + Na+ [cytosol]
   Genes: 1590_._484_._peg_._3264

26. L-arabinose transport via proton symport
   H+ [extracellular] + L-Arabinose [extracellular] <-> H+ [cytosol] + L-Arabinose [cytosol]
   Genes: 1590_._484_._peg_._1588

27. oligopeptide-transporting ATPase, EC 3.6.3.23, 3.A.1.5.-
   H2O [cytosol] + ATP [cytosol] + Cys-Gly [extracellular] -> ADP [cytosol] + Phosphate [cytosol] + H+ [cytosol] + Cys-Gly [cytosol]
   Genes: 1590_._484_._peg_._1637 or 1590_._484_._peg_._1635 or 1590_._484_._peg_._1636 or (1590_._484_._peg_._1633 or 1590_._484_._peg_._267 or 1590_._484_._peg_._3058 or 1590_._484_._peg_._3059 or 1590_._484_._peg_._903 or 1590_._484_._peg_._923 or 1590_._484_._peg_._985)

28. D-gluconate transport via proton symport, reversible
   H+ [extracellular] + GLCN [extracellular] <-> H+ [cytosol] + GLCN [cytosol]
   Genes: 1590_._484_._peg_._1622

29. Ammonia transport via diffusion
   NH3 [extracellular] <-> NH3 [cytosol]
   Genes: 1590_._484_._peg_._1018

30. iron (II) transport via ABC system
   H2O [cytosol] + ATP [cytosol] + Fe2+ [extracellular] -> ADP [cytosol] + Phosphate [cytosol] + H+ [cytosol] + Fe2+ [cytosol]
   Genes: 1590_._484_._peg_._862 or 1590_._484_._peg_._863

31. oligopeptide-transporting ATPase, EC 3.6.3.23, 3.A.1.5.-
   H2O [cytosol] + ATP [cytosol] + Gly-Met [extracellular] -> ADP [cytosol] + Phosphate [cytosol] + H+ [cytosol] + Gly-Met [cytosol]
   Genes: 1590_._484_._peg_._1637 or 1590_._484_._peg_._1635 or 1590_._484_._peg_._1636 or (1590_._484_._peg_._1633 or 1590_._484_._peg_._267 or 1590_._484_._peg_._3058 or 1590_._484_._peg_._3059 or 1590_._484_._peg_._903 or 1590_._484_._peg_._923 or 1590_._484_._peg_._985)

32. phosphate-transporting ATPase, EC 3.6.3.27, 3.A.1.7.-, 7.3.2.1
   H2O [cytosol] + ATP [cytosol] + Phosphate [extracellular] <-> ADP [cytosol] + 2 Phosphate [cytosol] + H+ [cytosol]
   Genes: (1590_._484_._peg_._2674 or 1590_._484_._peg_._2684) and (1590_._484_._peg_._2687 or 1590_._484_._peg_._2688) and 1590_._484_._peg_._2685 and 1590_._484_._peg_._2686

33. nonpolar-amino-acid-transporting ATPase, EC 3.6.3.22
   H2O [cytosol] + ATP [cytosol] + L-Methionine [extracellular] -> ADP [cytosol] + Phosphate [cytosol] + L-Methionine [cytosol] + H+ [cytosol]
   Genes: (1590_._484_._peg_._1028 or 1590_._484_._peg_._1750 or 1590_._484_._peg_._2357) and (1590_._484_._peg_._1030 or 1590_._484_._peg_._1749 or 1590_._484_._peg_._2356)

34. cytochrome oxidase bo3 (ubiquinol-8: 2.5 protons)
   0.5 O2 [cytosol] + 2.5 H+ [cytosol] + Ubiquinol-8 [cytosol] -> H2O [cytosol] + 2.5 H+ [extracellular] + Ubiquinone-8 [cytosol]
   Genes: 1590_._484_._peg_._168 and 1590_._484_._peg_._169

35. Choline ABC transport
   H2O [cytosol] + ATP [cytosol] + Choline sulfate [extracellular] -> ADP [cytosol] + Phosphate [cytosol] + H+ [cytosol] + Choline sulfate [cytosol]
   Genes: 1590_._484_._peg_._1871

36. zinc transport via ABC system, EC 3.A.1.15.-, 7.2.2.s
   H2O [cytosol] + ATP [cytosol] + Zn2+ [extracellular] -> ADP [cytosol] + Phosphate [cytosol] + Zn2+ [cytosol] + H+ [cytosol]
   Genes: 1590_._484_._peg_._2039

37. choline transport via ABC system
   H2O [cytosol] + ATP [cytosol] + Choline [extracellular] -> ADP [cytosol] + Phosphate [cytosol] + H+ [cytosol] + Choline [cytosol]
   Genes: 1590_._484_._peg_._1871

38. oligopeptide-transporting ATPase, EC 3.6.3.23, 3.A.1.5.-
   H2O [cytosol] + ATP [cytosol] + ala-L-asp-L [extracellular] -> ADP [cytosol] + Phosphate [cytosol] + H+ [cytosol] + ala-L-asp-L [cytosol]
   Genes: 1590_._484_._peg_._1637 or 1590_._484_._peg_._1635 or 1590_._484_._peg_._1636 or (1590_._484_._peg_._1633 or 1590_._484_._peg_._267 or 1590_._484_._peg_._3058 or 1590_._484_._peg_._3059 or 1590_._484_._peg_._903 or 1590_._484_._peg_._923 or 1590_._484_._peg_._985)

39. Gly-Phe ABC transporters, EC 3.A.1.5.-
   H2O [cytosol] + ATP [cytosol] + Gly-Phe [extracellular] -> ADP [cytosol] + Phosphate [cytosol] + H+ [cytosol] + Gly-Phe [cytosol]
   Genes: 1590_._484_._peg_._1637 or 1590_._484_._peg_._1635 or 1590_._484_._peg_._1636 or (1590_._484_._peg_._1633 or 1590_._484_._peg_._267 or 1590_._484_._peg_._3058 or 1590_._484_._peg_._3059 or 1590_._484_._peg_._903 or 1590_._484_._peg_._923 or 1590_._484_._peg_._985)

40. D-serine transport via proton symport, EC 2.A.3.1.-
   H+ [extracellular] + D-Serine [extracellular] <-> H+ [cytosol] + D-Serine [cytosol]
   Genes: 1590_._484_._peg_._1688 or 1590_._484_._peg_._2257 or 1590_._484_._peg_._690

41. SERt2, EC 2.A.42.-.-
   L-Serine [extracellular] + H+ [extracellular] <-> L-Serine [cytosol] + H+ [cytosol]
   Genes: (1590_._484_._peg_._1688 or 1590_._484_._peg_._2257 or 1590_._484_._peg_._690) or 1590_._484_._peg_._2021

42. D-xylose transport in via proton symport
   H+ [extracellular] + Xylose [extracellular] <-> H+ [cytosol] + Xylose [cytosol]
   Genes: 1590_._484_._peg_._1588 or (1590_._484_._peg_._1039 or 1590_._484_._peg_._2930)

43. ferrichrome transport via ABC system
   H2O [cytosol] + ATP [cytosol] + Ferrichrome [extracellular] -> ADP [cytosol] + Phosphate [cytosol] + H+ [cytosol] + Ferrichrome [cytosol]
   Genes: 1590_._484_._peg_._2149

44. D-methionine transport via ABC system, EC 7.4.2.j
   H2O [cytosol] + ATP [cytosol] + D-Methionine [extracellular] -> ADP [cytosol] + Phosphate [cytosol] + H+ [cytosol] + D-Methionine [cytosol]
   Genes: (1590_._484_._peg_._1028 or 1590_._484_._peg_._1750 or 1590_._484_._peg_._2357) and (1590_._484_._peg_._1030 or 1590_._484_._peg_._1749 or 1590_._484_._peg_._2356)

45. Butyro-betaine ABC transport
   H2O [cytosol] + ATP [cytosol] + Butyro-betaine [extracellular] -> ADP [cytosol] + Phosphate [cytosol] + H+ [cytosol] + Butyro-betaine [cytosol]
   Genes: 1590_._484_._peg_._110 and 1590_._484_._peg_._110 and 1590_._484_._peg_._111

46. Gly-Cys ABC transporters, EC 3.A.1.5.-
   H2O [cytosol] + ATP [cytosol] + Gly-Cys [extracellular] -> ADP [cytosol] + Phosphate [cytosol] + H+ [cytosol] + Gly-Cys [cytosol]
   Genes: 1590_._484_._peg_._1637 or 1590_._484_._peg_._1635 or 1590_._484_._peg_._1636 or (1590_._484_._peg_._1633 or 1590_._484_._peg_._267 or 1590_._484_._peg_._3058 or 1590_._484_._peg_._3059 or 1590_._484_._peg_._903 or 1590_._484_._peg_._923 or 1590_._484_._peg_._985)

47. Xanthine ion-coupled transport, EC 2.A.40.-.-
   H+ [extracellular] + XAN [extracellular] <-> H+ [cytosol] + XAN [cytosol]
   Genes: 1590_._484_._peg_._1256

48. oligopeptide-transporting ATPase, EC 3.6.3.23, 3.A.1.5.-
   H2O [cytosol] + ATP [cytosol] + Gly-Gln [extracellular] -> ADP [cytosol] + Phosphate [cytosol] + H+ [cytosol] + Gly-Gln [cytosol]
   Genes: 1590_._484_._peg_._1637 or 1590_._484_._peg_._1635 or 1590_._484_._peg_._1636 or (1590_._484_._peg_._1633 or 1590_._484_._peg_._267 or 1590_._484_._peg_._3058 or 1590_._484_._peg_._3059 or 1590_._484_._peg_._903 or 1590_._484_._peg_._923 or 1590_._484_._peg_._985)

49. allantoin transport in via proton symport
   H+ [extracellular] + Allantoin [extracellular] <-> H+ [cytosol] + Allantoin [cytosol]
   Genes: 1590_._484_._peg_._662

50. riboflavin transport in via proton symport
   H+ [extracellular] + Riboflavin [extracellular] <-> H+ [cytosol] + Riboflavin [cytosol]
   Genes: 1590_._484_._peg_._540

51. D-alanine transport via proton symport, EC 2.A.3.1.-
   H+ [extracellular] + D-Alanine [extracellular] <-> H+ [cytosol] + D-Alanine [cytosol]
   Genes: (1590_._484_._peg_._1688 or 1590_._484_._peg_._2257 or 1590_._484_._peg_._690) or (1590_._484_._peg_._1688 or 1590_._484_._peg_._2257 or 1590_._484_._peg_._690)

52. D-galactose transport in via proton symport
   H+ [extracellular] + Galactose [extracellular] <-> H+ [cytosol] + Galactose [cytosol]
   Genes: 1590_._484_._peg_._1588

53. cytosine transport in via proton symport
   H+ [extracellular] + Cytosine [extracellular] <-> H+ [cytosol] + Cytosine [cytosol]
   Genes: 1590_._484_._peg_._662

54. Na+/malate symporter
   L-Malate [extracellular] + Na+ [extracellular] <-> L-Malate [cytosol] + Na+ [cytosol]
   Genes: 1590_._484_._peg_._743 or 1590_._484_._peg_._953

55. Maltose permease MAL31, EC 2.A.56.-.-
   H+ [extracellular] + L-Malate [extracellular] <-> H+ [cytosol] + L-Malate [cytosol]
   Genes: 1590_._484_._peg_._743 or 1590_._484_._peg_._953

56. Thiamine transporter
   H+ [extracellular] + Thiamin [extracellular] <-> H+ [cytosol] + Thiamin [cytosol]
   Genes: 1590_._484_._peg_._662

57. L-lactate reversible transport via proton symport
   H+ [extracellular] + L-Lactate [extracellular] <-> H+ [cytosol] + L-Lactate [cytosol]
   Genes: 1590_._484_._peg_._1685

58. L-lysine reversible transport via proton symport
   L-Lysine [extracellular] + H+ [extracellular] <-> L-Lysine [cytosol] + H+ [cytosol]
   Genes: 1590_._484_._peg_._2955

59. Glycine betaine transport via ABC system, EC 3.A.1.12.-
   H2O [cytosol] + ATP [cytosol] + BET [extracellular] -> ADP [cytosol] + Phosphate [cytosol] + H+ [cytosol] + BET [cytosol]
   Genes: (1590_._484_._peg_._110 and 1590_._484_._peg_._110 and 1590_._484_._peg_._111) or 1590_._484_._peg_._111

60. Gly-Try ABC transporters, EC 3.A.1.5.-
   H2O [cytosol] + ATP [cytosol] + Gly-Tyr [extracellular] -> ADP [cytosol] + Phosphate [cytosol] + H+ [cytosol] + Gly-Tyr [cytosol]
   Genes: 1590_._484_._peg_._1637 or 1590_._484_._peg_._1635 or 1590_._484_._peg_._1636 or (1590_._484_._peg_._1633 or 1590_._484_._peg_._267 or 1590_._484_._peg_._3058 or 1590_._484_._peg_._3059 or 1590_._484_._peg_._903 or 1590_._484_._peg_._923 or 1590_._484_._peg_._985)

61. ATP phosphohydrolase (ferric-ion-transporting), EC 3.6.3.30, 7.2.2.e
   H2O [cytosol] + ATP [cytosol] + fe3 [extracellular] -> ADP [cytosol] + Phosphate [cytosol] + H+ [cytosol] + fe3 [cytosol]

62. Proton sodium antiport
   H+ [cytosol] + Na+ [extracellular] <-> H+ [extracellular] + Na+ [cytosol]
   Genes: (1590_._484_._peg_._2094 or 1590_._484_._peg_._3257) or (1590_._484_._peg_._1282 or 1590_._484_._peg_._1333 or 1590_._484_._peg_._239 or 1590_._484_._peg_._2863) or (1590_._484_._peg_._1282 or 1590_._484_._peg_._1333 or 1590_._484_._peg_._239 or 1590_._484_._peg_._2863)

63. manganese transport in via proton symport, EC 2.A.55.-.-
   Mn2+ [extracellular] + H+ [extracellular] -> Mn2+ [cytosol] + H+ [cytosol]
   Genes: 1590_._484_._peg_._124 or 1590_._484_._peg_._1439 or 1590_._484_._peg_._3111

64. cobalt transport in/out via permease (no H+)
   Co2+ [cytosol] <-> Co2+ [extracellular]
   Genes: 1590_._484_._peg_._1108

65. arsenobetaine transport in via ABC system
   H2O [cytosol] + ATP [cytosol] + ARSENOBETAINE [extracellular] -> ADP [cytosol] + Phosphate [cytosol] + H+ [cytosol] + ARSENOBETAINE [cytosol]
   Genes: 1590_._484_._peg_._110 and 1590_._484_._peg_._110 and 1590_._484_._peg_._111

66. L-methionine S-oxide transport via ABC system
   H2O [cytosol] + ATP [cytosol] + L-Methionine S-oxide [extracellular] -> ADP [cytosol] + Phosphate [cytosol] + H+ [cytosol] + L-Methionine S-oxide [cytosol]
   Genes: (1590_._484_._peg_._1028 or 1590_._484_._peg_._1750 or 1590_._484_._peg_._2357) and (1590_._484_._peg_._1030 or 1590_._484_._peg_._1749 or 1590_._484_._peg_._2356)

67. Transport of a-ketoglutarate, extracellular, EC 2.A.1.6.-
   2-Oxoglutarate [extracellular] + H+ [extracellular] <-> 2-Oxoglutarate [cytosol] + H+ [cytosol]
   Genes: 1590_._484_._peg_._743 or 1590_._484_._peg_._953

68. Mercury (Hg+2) ABC transporter
   H2O [cytosol] + ATP [cytosol] + Hg2+ [cytosol] -> ADP [cytosol] + Phosphate [cytosol] + H+ [cytosol] + Hg2+ [extracellular]
   Genes: 1590_._484_._peg_._1157 or 1590_._484_._peg_._670 or 1590_._484_._peg_._702

69. oligopeptide-transporting ATPase, EC 3.6.3.23, 3.A.1.5.-
   H2O [cytosol] + ATP [cytosol] + Ala-Leu [extracellular] -> ADP [cytosol] + Phosphate [cytosol] + H+ [cytosol] + Ala-Leu [cytosol]
   Genes: 1590_._484_._peg_._1637 or 1590_._484_._peg_._1635 or 1590_._484_._peg_._1636 or (1590_._484_._peg_._1633 or 1590_._484_._peg_._267 or 1590_._484_._peg_._3058 or 1590_._484_._peg_._3059 or 1590_._484_._peg_._903 or 1590_._484_._peg_._923 or 1590_._484_._peg_._985)

70. oligopeptide-transporting ATPase, EC 3.6.3.23
   H2O [cytosol] + ATP [cytosol] + gly-asp-L [extracellular] -> ADP [cytosol] + Phosphate [cytosol] + H+ [cytosol] + gly-asp-L [cytosol]
   Genes: 1590_._484_._peg_._1637 or 1590_._484_._peg_._1635 or 1590_._484_._peg_._1636 or (1590_._484_._peg_._1633 or 1590_._484_._peg_._267 or 1590_._484_._peg_._3058 or 1590_._484_._peg_._3059 or 1590_._484_._peg_._903 or 1590_._484_._peg_._923 or 1590_._484_._peg_._985)

71. Citrate transport via succinate antiport
   Succinate [cytosol] + Citrate [extracellular] <-> Succinate [extracellular] + Citrate [cytosol]
   Genes: 1590_._484_._peg_._732

72. cytochrome oxidase bd (menaquinol-8: 2 protons)
   0.5 O2 [cytosol] + 2 H+ [cytosol] + Menaquinol 8 [cytosol] -> H2O [cytosol] + 2 H+ [extracellular] + Menaquinone 8 [cytosol]
   Genes: 1590_._484_._peg_._168 or 1590_._484_._peg_._169

73. monosaccharide-transporting ATPase, EC 3.6.3.17
   H2O [cytosol] + ATP [cytosol] + D-Ribose [extracellular] -> ADP [cytosol] + Phosphate [cytosol] + H+ [cytosol] + D-Ribose [cytosol]
   Genes: 1590_._484_._peg_._880

74. Hypoxanthine ion-coupled transport
   H+ [extracellular] + HYXN [extracellular] <-> H+ [cytosol] + HYXN [cytosol]
   Genes: 1590_._484_._peg_._1254 or 1590_._484_._peg_._2818

75. Crotono-betaine ABC transport
   H2O [cytosol] + ATP [cytosol] + crotonobetaine [extracellular] -> ADP [cytosol] + Phosphate [cytosol] + H+ [cytosol] + crotonobetaine [cytosol]
   Genes: 1590_._484_._peg_._110 and 1590_._484_._peg_._110 and 1590_._484_._peg_._111

76. Dipeptide transport via ABC system (gly-pro-L), EC 3.A.1.5.-
   H2O [cytosol] + ATP [cytosol] + gly-pro-L [extracellular] -> ADP [cytosol] + Phosphate [cytosol] + H+ [cytosol] + gly-pro-L [cytosol]
   Genes: 1590_._484_._peg_._1637 or 1590_._484_._peg_._1635 or 1590_._484_._peg_._1636 or (1590_._484_._peg_._1633 or 1590_._484_._peg_._267 or 1590_._484_._peg_._3058 or 1590_._484_._peg_._3059 or 1590_._484_._peg_._903 or 1590_._484_._peg_._923 or 1590_._484_._peg_._985)

77. Gly-Leu ABC transporters, EC 3.A.1.5.-
   H2O [cytosol] + ATP [cytosol] + Gly-Leu [extracellular] -> ADP [cytosol] + Phosphate [cytosol] + H+ [cytosol] + Gly-Leu [cytosol]
   Genes: 1590_._484_._peg_._1637 or 1590_._484_._peg_._1635 or 1590_._484_._peg_._1636 or (1590_._484_._peg_._1633 or 1590_._484_._peg_._267 or 1590_._484_._peg_._3058 or 1590_._484_._peg_._3059 or 1590_._484_._peg_._903 or 1590_._484_._peg_._923 or 1590_._484_._peg_._985)

78. Biotin ABC transporter
   H2O [cytosol] + ATP [cytosol] + BIOT [extracellular] -> ADP [cytosol] + Phosphate [cytosol] + H+ [cytosol] + BIOT [cytosol]
   Genes: 1590_._484_._peg_._1034

79. ABC-type manganese permease complex, EC 3.6.3.35, 3.A.1.15.-, 7.2.2.c
   H2O [cytosol] + ATP [cytosol] + Mn2+ [extracellular] -> ADP [cytosol] + Phosphate [cytosol] + Mn2+ [cytosol] + H+ [cytosol]
   Genes: 1590_._484_._peg_._738 and 1590_._484_._peg_._739 and 1590_._484_._peg_._740

80. O2 transport via diffusion
   O2 [extracellular] <-> O2 [cytosol]

81. Dipeptide transport via ABC system (gly-glu)
   H2O [cytosol] + ATP [cytosol] + gly-glu-L [extracellular] -> ADP [cytosol] + Phosphate [cytosol] + H+ [cytosol] + gly-glu-L [cytosol]
   Genes: 1590_._484_._peg_._1637 or 1590_._484_._peg_._1635 or 1590_._484_._peg_._1636 or (1590_._484_._peg_._1633 or 1590_._484_._peg_._267 or 1590_._484_._peg_._3058 or 1590_._484_._peg_._3059 or 1590_._484_._peg_._903 or 1590_._484_._peg_._923 or 1590_._484_._peg_._985)

82. oligopeptide-transporting ATPase, EC 3.6.3.23, 3.A.1.5.-
   H2O [cytosol] + ATP [cytosol] + Ala-Gln [extracellular] -> ADP [cytosol] + Phosphate [cytosol] + H+ [cytosol] + Ala-Gln [cytosol]
   Genes: 1590_._484_._peg_._1637 or 1590_._484_._peg_._1635 or 1590_._484_._peg_._1636 or (1590_._484_._peg_._1633 or 1590_._484_._peg_._267 or 1590_._484_._peg_._3058 or 1590_._484_._peg_._3059 or 1590_._484_._peg_._903 or 1590_._484_._peg_._923 or 1590_._484_._peg_._985)

83. Uracil permease, EC 2.A.40.-.-
   H+ [extracellular] + Uracil [extracellular] <-> H+ [cytosol] + Uracil [cytosol]
   Genes: 1590_._484_._peg_._662 or 1590_._484_._peg_._2374

84. ATP phosphohydrolase (polar-amino-acid-importing), EC 3.6.3.21, 7.4.2.1
   H2O [cytosol] + ATP [cytosol] + L-Glutamine [extracellular] -> ADP [cytosol] + Phosphate [cytosol] + L-Glutamine [cytosol] + H+ [cytosol]
   Genes: 1590_._484_._peg_._2841

85. Dipeptide transport via ABC system (met-ala), EC 3.A.1.5.-
   H2O [cytosol] + ATP [cytosol] + met-L-ala-L [extracellular] -> ADP [cytosol] + Phosphate [cytosol] + H+ [cytosol] + met-L-ala-L [cytosol]
   Genes: 1590_._484_._peg_._1637 or 1590_._484_._peg_._1635 or 1590_._484_._peg_._1636 or (1590_._484_._peg_._1633 or 1590_._484_._peg_._267 or 1590_._484_._peg_._3058 or 1590_._484_._peg_._3059 or 1590_._484_._peg_._903 or 1590_._484_._peg_._923 or 1590_._484_._peg_._985)

86. Dipeptide transport via ABC system (gly-asn), EC 3.A.1.5.-
   H2O [cytosol] + ATP [cytosol] + gly-asn-L [extracellular] -> ADP [cytosol] + Phosphate [cytosol] + H+ [cytosol] + gly-asn-L [cytosol]
   Genes: 1590_._484_._peg_._1637 or 1590_._484_._peg_._1635 or 1590_._484_._peg_._1636 or (1590_._484_._peg_._1633 or 1590_._484_._peg_._267 or 1590_._484_._peg_._3058 or 1590_._484_._peg_._3059 or 1590_._484_._peg_._903 or 1590_._484_._peg_._923 or 1590_._484_._peg_._985)

87. Potassium uptake, EC 1.A.1.-.-
   K+ [extracellular] <-> K+ [cytosol]
   Genes: 1590_._484_._peg_._2276

88. oligopeptide-transporting ATPase, EC 3.6.3.23, 3.A.1.5.-
   H2O [cytosol] + ATP [cytosol] + Ala-His [extracellular] -> ADP [cytosol] + Phosphate [cytosol] + H+ [cytosol] + Ala-His [cytosol]
   Genes: 1590_._484_._peg_._1637 or 1590_._484_._peg_._1635 or 1590_._484_._peg_._1636 or (1590_._484_._peg_._1633 or 1590_._484_._peg_._267 or 1590_._484_._peg_._3058 or 1590_._484_._peg_._3059 or 1590_._484_._peg_._903 or 1590_._484_._peg_._923 or 1590_._484_._peg_._985)

89. thiamine transport via ABC system, EC 7.6.2.p
   H2O [cytosol] + ATP [cytosol] + Thiamin [extracellular] -> ADP [cytosol] + Phosphate [cytosol] + H+ [cytosol] + Thiamin [cytosol]
   Genes: 1590_._484_._peg_._3042 and 1590_._484_._peg_._3043

90. CO2 transporter via diffusion
   CO2 [extracellular] <-> CO2 [cytosol]

91. nonpolar-amino-acid-transporting ATPase, EC 3.6.3.22
   H2O [cytosol] + ATP [cytosol] + L-Valine [extracellular] -> ADP [cytosol] + Phosphate [cytosol] + H+ [cytosol] + L-Valine [cytosol]

92. folate transport via proton simport
   H+ [extracellular] + Folate [extracellular] -> H+ [cytosol] + Folate [cytosol]

93. nonpolar-amino-acid-transporting ATPase, EC 3.6.3.22
   H2O [cytosol] + ATP [cytosol] + L-Isoleucine [extracellular] -> ADP [cytosol] + Phosphate [cytosol] + H+ [cytosol] + L-Isoleucine [cytosol]

94. calcium transport in/out via proton antiporter, EC 2.A.19.-.-
   Ca2+ [extracellular] + H+ [cytosol] -> Ca2+ [cytosol] + H+ [extracellular]

95. sulfate transport in via proton symport, EC 2.A.53.-.-
   Sulfate [extracellular] + H+ [extracellular] -> Sulfate [cytosol] + H+ [cytosol]

96. spermidine transport via ABC system, EC 3.6.3.31
   H2O [cytosol] + ATP [cytosol] + Spermidine [extracellular] -> ADP [cytosol] + Phosphate [cytosol] + H+ [cytosol] + Spermidine [cytosol]

97. Octadecanoate transport via proton symport
   H+ [extracellular] + ocdca [extracellular] -> H+ [cytosol] + ocdca [cytosol]

98. ATP-dependent permease AUS1
   Lanosterol [extracellular] -> Lanosterol [cytosol]

99. Menaquinone transport
   Menaquinone 7 [extracellular] -> Menaquinone 7 [cytosol]

100. NADH dehydrogenase (demethylmenaquinone-8 & 2.8 protons), EC 1.6.5.3
   NAD [cytosol] + 2.8 H+ [extracellular] + 2-Demethylmenaquinol 8 [cytosol] -> NADH [cytosol] + 3.8 H+ [cytosol] + 2-Demethylmenaquinone 8 [cytosol]

101. NMN permease
   Nicotinamide ribonucleotide [extracellular] -> Nicotinamide ribonucleotide [cytosol]

102. chlorideion transport out via diffusion
   Cl- [extracellular] -> Cl- [cytosol]

103. Heme transport via ABC system
   H2O [cytosol] + ATP [cytosol] + Heme [extracellular] -> ADP [cytosol] + Phosphate [cytosol] + Heme [cytosol] + H+ [cytosol]

104. Pantothenate sodium symporter
   PAN [extracellular] + Na+ [extracellular] -> PAN [cytosol] + Na+ [cytosol]

105. Copper transport via ABC system
   H2O [cytosol] + ATP [cytosol] + Cu2+ [extracellular] -> ADP [cytosol] + Phosphate [cytosol] + Cu2+ [cytosol] + H+ [cytosol]
   Genes: 1590_._484_._peg_._1157 or 1590_._484_._peg_._670 or 1590_._484_._peg_._702

106. Copper-transporting ATPase, EC 3.6.3.-, 3.6.3.4, 3.A.3.-.-
   H2O [cytosol] + ATP [cytosol] + Cu2+ [cytosol] -> ADP [cytosol] + Phosphate [cytosol] + Cu2+ [extracellular] + H+ [cytosol]
   Genes: 1590_._484_._peg_._1157 or 1590_._484_._peg_._670 or 1590_._484_._peg_._702

107. Mg2+-importing ATPase, EC 3.6.3.2, 7.2.2.m
   H2O [cytosol] + ATP [cytosol] + Mg [extracellular] -> ADP [cytosol] + Phosphate [cytosol] + H+ [cytosol] + Mg [cytosol]

108. magnesium transport in/out via permease (no H+), EC 1.A.35.-.-
   Mg [cytosol] <-> Mg [extracellular]
   Genes: 1590_._484_._peg_._1108